One subsystem of Path2Models BMID000000140762, a genome-scale metabolic model of Chlorobium phaeobacteroides (strain DSM 266): 2 reactions and 4 genes.
The model assigns no subsystems; reactions are grouped by the KEGG pathway of their KEGG reaction, so a group may be only a fragment of its pathway. Arrows are two-way because the pipeline did not curate directions.

reaction | equation | compartment | EC | gene rule | PMID
D-alanine:D-alanine ligase (ADP-forming) | H(+) + D-alanyl-D-alanine + ADP + phosphate <-> 2 D-alanine zwitterion + ATP | intracellular | 6.3.2.4 | Cpha266_1662 or MetaCyc_GHX4_1697_MONOMER | -
alanine racemase | D-alanine zwitterion <-> L-alanine zwitterion | intracellular | 5.1.1.1 | Cpha266_2284 or MetaCyc_GHX4_2325_MONOMER | -

Genes: Cpha266_1662, MetaCyc_GHX4_1697_MONOMER, Cpha266_2284, MetaCyc_GHX4_2325_MONOMER

Subsystem: D-Alanine metabolism